One subsystem of Andres (Talon-Jost/SynCom), a genome-scale metabolic model of an organism or community that the file does not name: 14 reactions and 22 genes.

1. L-Tryptophan:2-oxoglutarate aminotransferase, EC 2.6.1.1, 2.6.1.57, 2.6.1.27
   2-Oxoglutarate + L-Tryptophan <=> L-Glutamate + Indolepyruvate  (cytosol)
   Genes: gnl_DSMZ_unitig_0_quiver_consensus_1770582_1769404 or gnl_DSMZ_unitig_0_quiver_consensus_2192522_2191335 or gnl_DSMZ_unitig_0_quiver_consensus_2870166_2871335 or gnl_DSMZ_unitig_0_quiver_consensus_5785634_5786785

2. 5-Hydroxy-L-tryptophan:2-oxoglutarate aminotransferase, EC 2.6.1.1, 2.6.1.57, 2.6.1.27
   2-Oxoglutarate + 5-Hydroxy-L-tryptophan <=> L-Glutamate + 5-Hydroxyindolepyruvate  (cytosol)
   Genes: gnl_DSMZ_unitig_0_quiver_consensus_1770582_1769404 or gnl_DSMZ_unitig_0_quiver_consensus_2192522_2191335 or gnl_DSMZ_unitig_0_quiver_consensus_2870166_2871335 or gnl_DSMZ_unitig_0_quiver_consensus_5785634_5786785

3. Indolelactate:NAD+ oxidoreductase, EC 1.1.1.110, 1.1.1.222
   NAD + Indolelactate <=> H+ + NADH + Indolepyruvate  (cytosol)
   Genes: gnl_DSMZ_unitig_0_quiver_consensus_5118263_5119129

4. 4-hydroxybenzaldehyde:NAD+ oxidoreductase, EC 1.2.1.28
   H2O + NAD + p-Hydroxybenzaldehyde <=> 2 H+ + NADH + 4-Hydroxybenzoate  (cytosol)
   Genes: gnl_DSMZ_unitig_0_quiver_consensus_1266793_1265372 or gnl_DSMZ_unitig_0_quiver_consensus_1271596_1270181 or gnl_DSMZ_unitig_0_quiver_consensus_2336076_2337554 or gnl_DSMZ_unitig_0_quiver_consensus_240730_242166 or gnl_DSMZ_unitig_0_quiver_consensus_2675802_2677316 or gnl_DSMZ_unitig_0_quiver_consensus_3129301_3130752 or gnl_DSMZ_unitig_0_quiver_consensus_3474543_3475964 or gnl_DSMZ_unitig_0_quiver_consensus_3929091_3930542 or gnl_DSMZ_unitig_0_quiver_consensus_398718_397255 or gnl_DSMZ_unitig_0_quiver_consensus_4062040_4060589 or gnl_DSMZ_unitig_0_quiver_consensus_4098368_4096917 or gnl_DSMZ_unitig_0_quiver_consensus_4192422_4190947 or gnl_DSMZ_unitig_0_quiver_consensus_5575875_5574460 or gnl_DSMZ_unitig_0_quiver_consensus_5932829_5931387 or gnl_DSMZ_unitig_0_quiver_consensus_6231957_6233459 or gnl_DSMZ_unitig_0_quiver_consensus_6529508_6530965 or gnl_DSMZ_unitig_0_quiver_consensus_6859512_6858040

5. Phenyllactate:NAD+ oxidoreductase, EC 1.1.1.110, 1.1.1.222
   NAD + PLCT <=> H+ + NADH + Phenylpyruvate  (cytosol)
   Genes: gnl_DSMZ_unitig_0_quiver_consensus_5118263_5119129

6. Phenyllactate:NADP+ oxidoreductase, EC 1.1.1.110, 1.1.1.222
   NADP + PLCT <=> H+ + NADPH + Phenylpyruvate  (cytosol)
   Genes: gnl_DSMZ_unitig_0_quiver_consensus_5118263_5119129

7. 4-hydroxyphenyllactate:NAD+ oxidoreductase, EC 1.1.1.110, 1.1.1.222
   NAD + HPL <=> H+ + NADH + p-hydroxyphenylpyruvate  (cytosol)
   Genes: gnl_DSMZ_unitig_0_quiver_consensus_5118263_5119129

8. (R)-3-(4-hydroxyphenyl)lactate:NAD+ 2-oxidoreductase, EC 1.1.1.110, 1.1.1.222
   NAD + (R)-3-(4-Hydroxyphenyl)lactate <=> H+ + NADH + p-hydroxyphenylpyruvate  (cytosol)
   Genes: gnl_DSMZ_unitig_0_quiver_consensus_5118263_5119129

9. 4-Hydroxyphenyllactate:NADP+ oxidoreductase, EC 1.1.1.110, 1.1.1.222
   NADP + HPL <=> H+ + NADPH + p-hydroxyphenylpyruvate  (cytosol)
   Genes: gnl_DSMZ_unitig_0_quiver_consensus_5118263_5119129

10. (R)-3-(4-hydroxyphenyl)lactate:NADP+ 2-oxidoreductase, EC 1.1.1.110, 1.1.1.222
   NADP + (R)-3-(4-Hydroxyphenyl)lactate <=> H+ + NADPH + p-hydroxyphenylpyruvate  (cytosol)
   Genes: gnl_DSMZ_unitig_0_quiver_consensus_5118263_5119129

11. 3-hydroxybenzaldehyde:NAD+ oxidoreductase, EC 1.2.1.28
   H2O + NAD + 3-Hydroxybenzaldehyde <=> 2 H+ + NADH + 3-Hydroxybenzoate  (cytosol)
   Genes: gnl_DSMZ_unitig_0_quiver_consensus_1266793_1265372 or gnl_DSMZ_unitig_0_quiver_consensus_1271596_1270181 or gnl_DSMZ_unitig_0_quiver_consensus_2336076_2337554 or gnl_DSMZ_unitig_0_quiver_consensus_240730_242166 or gnl_DSMZ_unitig_0_quiver_consensus_2675802_2677316 or gnl_DSMZ_unitig_0_quiver_consensus_3129301_3130752 or gnl_DSMZ_unitig_0_quiver_consensus_3474543_3475964 or gnl_DSMZ_unitig_0_quiver_consensus_3929091_3930542 or gnl_DSMZ_unitig_0_quiver_consensus_398718_397255 or gnl_DSMZ_unitig_0_quiver_consensus_4062040_4060589 or gnl_DSMZ_unitig_0_quiver_consensus_4098368_4096917 or gnl_DSMZ_unitig_0_quiver_consensus_4192422_4190947 or gnl_DSMZ_unitig_0_quiver_consensus_5575875_5574460 or gnl_DSMZ_unitig_0_quiver_consensus_5932829_5931387 or gnl_DSMZ_unitig_0_quiver_consensus_6231957_6233459 or gnl_DSMZ_unitig_0_quiver_consensus_6529508_6530965 or gnl_DSMZ_unitig_0_quiver_consensus_6859512_6858040

12. (E)-cinnamoyl-CoA:(R)-phenyllactate CoA-transferase, EC 2.8.3.17
   H+ + PLCT + Cinnamoyl-CoA => (E)-Cinnamate + (R)-Phenyllactyl-CoA  (cytosol)

13. 3-(aryl)acryloyl-CoA:(R)-3-(aryl)lactate CoA-transferase, EC 2.8.3.17
   Indolelactate + (E)-3-(indol-3-yl)acryloyl-CoA <=> (R)-3-(indol-3-yl)lactoyl-CoA + (2E)-3-(1H-indol-3-yl)prop-2-enoate  (cytosol)

14. 3-(aryl)acryloyl-CoA:(R)-3-(aryl)lactate CoA-transferase, EC 2.8.3.17
   (R)-3-(4-Hydroxyphenyl)lactate + 4-Coumaroyl-CoA <=> 4-Coumarate + (2R)-2-hydroxy-3-(4-hydroxyphenyl)propanoyl-CoA  (cytosol)

Genes: gnl_DSMZ_unitig_0_quiver_consensus_1770582_1769404, gnl_DSMZ_unitig_0_quiver_consensus_2192522_2191335, gnl_DSMZ_unitig_0_quiver_consensus_2870166_2871335, gnl_DSMZ_unitig_0_quiver_consensus_5785634_5786785, gnl_DSMZ_unitig_0_quiver_consensus_1266793_1265372, gnl_DSMZ_unitig_0_quiver_consensus_1271596_1270181, gnl_DSMZ_unitig_0_quiver_consensus_2336076_2337554, gnl_DSMZ_unitig_0_quiver_consensus_240730_242166, gnl_DSMZ_unitig_0_quiver_consensus_2675802_2677316, gnl_DSMZ_unitig_0_quiver_consensus_3129301_3130752, gnl_DSMZ_unitig_0_quiver_consensus_3474543_3475964, gnl_DSMZ_unitig_0_quiver_consensus_3929091_3930542, gnl_DSMZ_unitig_0_quiver_consensus_398718_397255, gnl_DSMZ_unitig_0_quiver_consensus_4062040_4060589, gnl_DSMZ_unitig_0_quiver_consensus_4098368_4096917, gnl_DSMZ_unitig_0_quiver_consensus_4192422_4190947, gnl_DSMZ_unitig_0_quiver_consensus_5575875_5574460, gnl_DSMZ_unitig_0_quiver_consensus_5932829_5931387, gnl_DSMZ_unitig_0_quiver_consensus_6231957_6233459, gnl_DSMZ_unitig_0_quiver_consensus_6529508_6530965, gnl_DSMZ_unitig_0_quiver_consensus_6859512_6858040, gnl_DSMZ_unitig_0_quiver_consensus_5118263_5119129

Subsystem: 4-hydroxybenzoate biosynthesis I (eukaryotes)